Degradation of aromatic compounds - Stomoxys calcitrans (stable fly)
KEGG pathway scac01220
Organism: Stomoxys calcitrans (stable fly) (Eukaryotes > Animals > Insects > Diptera)
Derived from the reference map by orthology, which does not show that the pathway is active here.
Only part of this genome's gene assignments is listed here.
Class: Pathway map

Microorganisms are known to be capable of degrading diverse chemical substances including man-made chemicals in the environment that are mostly aromatic compounds. This diagram illustrates combination patterns of reaction modules for biodegradation of aromatic compounds, consisting of three main types of ring dihydroxylation modules, followed by meta- or ortho-cleavage modules, together with an optional preprocessing module for converting methyl group to carboxyl group on the aromatic ring.

Reactions:
  1-Hydroxymethylnaphthalene => 1-Naphthaldehyde. 1-Hydroxymethylnaphthalene + NAD+ <=> 1-Naphthaldehyde + NADH + H+ (R06917, EC 1.1.1.1). Catalysed by S-(hydroxymethyl)glutathione dehydrogenase / alcohol dehydrogenase: Fdh (106088305).
  (2-Naphthyl)methanol => 2-Naphthaldehyde. (2-Naphthyl)methanol + NAD+ <=> 2-Naphthaldehyde + NADH + H+ (R06927, EC 1.1.1.1). Catalysed by S-(hydroxymethyl)glutathione dehydrogenase / alcohol dehydrogenase: Fdh.
